Fructose and mannose metabolism in Natronomonas moolapensis (strain DSM 18674 / JCM 14361 / 8.8.11)
Subsystem of Path2Models BMID000000142162, a genome-scale metabolic model of Natronomonas moolapensis (strain DSM 18674 / JCM 14361 / 8.8.11). It holds 7 reactions and 5 genes.
The model assigns no subsystems; reactions are grouped by the KEGG pathway of their KEGG reaction, so a group may be only a fragment of its pathway. Arrows are two-way because the pipeline did not curate directions.

reaction | equation | compartment | EC | gene rule | PMID
MNXR2184_i: D-fructose-1,6-bisphosphate D-glyceraldehyde-3-phosphate-lyase (glycerone-phosphate-forming) | D-fructofuranose 1,6-bisphosphate(4-) ⇌ D-glyceraldehyde 3-phosphate + glycerone phosphate | intracellular | 4.1.2.13 | NMLP_RS00985 or NMLP_RS09000 | -
MNXR5115_i: D-glyceraldehyde-3-phosphate aldose-ketose-isomerase | glycerone phosphate ⇌ D-glyceraldehyde 3-phosphate | intracellular | 5.3.1.1 | tpiA | -
MNXR2185_i: D-Fructose 1-phosphate D-glyceraldehyde-3-phosphate-lyase | D-glyceraldehyde + glycerone phosphate ⇌ D-fructofuranose 1-phosphate(2-) | intracellular | 4.1.2.13 | NMLP_RS00985 or NMLP_RS09000 | -
MNXR39683_i: D-Fructose-1,6-bisphosphate 1-phosphohydrolase | H2O + D-fructofuranose 1,6-bisphosphate(4-) ⇌ beta-D-fructofuranose 6-phosphate(2-) + phosphate | intracellular | 3.1.3.11 | NMLP_RS09005 | -
MNXR39694_i: ATP:D-fructose-6-phosphate 1-phosphotransferase | H(+) + D-fructofuranose 1,6-bisphosphate(4-) + ADP ⇌ ATP + beta-D-fructofuranose 6-phosphate(2-) | intracellular | 2.7.1.11 | NMLP_RS09005 | -
MNXR39690_i: diphosphate:D-fructose-6-phosphate 1-phosphotransferase | H(+) + D-fructofuranose 1,6-bisphosphate(4-) + phosphate ⇌ diphosphate(3-) + beta-D-fructofuranose 6-phosphate(2-) | intracellular | 2.7.1.90 | NMLP_RS09005 | -
MNXR4351_i: D-mannose 6-phosphate 1,6-phosphomutase | alpha-D-mannose 1-phosphate(2-) ⇌ D-mannopyranose 6-phosphate(2-) | intracellular | 5.4.2.8 | glmM | -

Genes: NMLP_RS00985, NMLP_RS09000, tpiA, NMLP_RS09005, glmM